thiamine formation from pyrithiamine and oxythiamine (yeast) in Ruminococcus sp. 5
Subsystem of Generated by homology with MetaCyc database (JunGeng/Microbiota-D3), a genome-scale metabolic model of Ruminococcus sp. 5. It holds 4 reactions and 2 genes.

1. hydroxyethylthiazole kinase, EC 2.7.1.50
   ATP + 5-(2-hydroxyethyl)-4-methylthiazole => ADP + H+ + 4-methyl-5-(2-phosphooxyethyl)thiazole  (system)
   Genes: WP_008705452.1

2. TMP diphosphorylase;thiamine-phosphate diphosphorylase;thiamine monophosphate pyrophosphorylase;thiamine phosphate synthase, EC 2.5.1.3
   4-amino-2-methyl-5-(diphosphooxymethyl)pyrimidine + H+ + 4-methyl-5-(2-phosphooxyethyl)thiazole => diphosphate + thiamine phosphate  (system)
   Genes: WP_008705937.1

3. HMP kinase;4-amino-2-methyl-5-hydroxymethylpyrimidine kinase;hydroxymethylpyrimidine (HMP) kinase, EC 2.7.1.49
   ATP + 4-amino-2-methyl-5-pyrimidinemethanol => ADP + 4-amino-2-methyl-5-(phosphooxymethyl)pyrimidine + H+  (system)
   Genes: WP_008705937.1

4. 4-amino-2-methyl-5-phosphomethylpyrimidine kinase;HMP-P kinase;4-amino-2-methyl-5-hydroxymethylpyrimidine phosphate kinase;hydroxymethylpyrimidine phosphate (HMP-P) kinase, EC 2.7.4.7
   4-amino-2-methyl-5-(phosphooxymethyl)pyrimidine + ATP => ADP + 4-amino-2-methyl-5-(diphosphooxymethyl)pyrimidine  (system)
   Genes: WP_008705937.1

Genes: WP_008705937.1, WP_008705452.1